One subsystem of AGORA2 Escherichia coli KTE211, a genome-scale metabolic model of Escherichia coli KTE211, version 2.01: 6 reactions and 2 genes.

1. 7-alpha-hydroxysteroid dehydrogenase
   Cholate + NAD+ <=> 3alpha,12alpha-Dihydroxy-7-oxo-5beta-cholanate + H+ + NADH  (cytosol)

2. 7-alpha hydroxysteroid dehydrogenase, NAD+ dependent, cholate specific, periplasmatic
   Cholate [periplasm] + NAD+ [cytosol] <=> 3alpha,12alpha-Dihydroxy-7-oxo-5beta-cholanate [periplasm] + H+ [cytosol] + NADH [cytosol]

3. 7-alpha hydroxysteroid dehydrogenase, NAD+ dependent, chenodeoxycholate specific, periplasmatic
   chenodeoxycholate [periplasm] + NAD+ [cytosol] <=> 7-Dehydrochenodeoxycholate [periplasm] + H+ [cytosol] + NADH [cytosol]

4. Glycodeoxycholate hydrolysis by bile salt hydrolase (EC 3.5.1.24), periplasmatic
   Glycodeoxycholic Acid + H2O => deoxycholic acid + Glycine + H+  (periplasm)

5. rxn03289
   3alpha,7alpha,12alpha,24-Tetrahydroxy-5beta-cholestanoyl-CoA + NAD+ <=> 3alpha,7alpha,12alpha-trihydroxy-24-oxo-5beta-cholestan-26-oyl-CoA(4-) + H+ + NADH  (cytosol)
   Genes: A15W_RS00920 or A15W_RS08935

6. Taurodeoxycholate hydrolysis by bile salt hydrolase (EC 3.5.1.24), periplasmatic
   H2O + Taurodeoxycholic acid => deoxycholic acid + Taurine  (periplasm)

Subsystem: Bile acid metabolism